# Ascorbate and aldarate metabolism - Gardnerella vaginalis 409-05
KEGG pathway gva00053
Organism: Gardnerella vaginalis 409-05 (Prokaryotes > Bacteria > Actinomycetota > Gardnerella)
Genes are placed on KEGG's reference pathway by orthology. The organism may not use every step.
Only part of this genome's gene assignments is listed here.
Class: Metabolism > Carbohydrate metabolism

## Reactions
* Ascorbate => L-Ascorbate 6-phosphate. Protein N(pi)-phospho-L-histidine + Ascorbate <=> Protein histidine + L-Ascorbate 6-phosphate (R07671, EC 2.7.1.194). Catalysed by ascorbate PTS system EIIA or EIIAB component: HMPREF0424_1267; ascorbate PTS system EIIB component: HMPREF0424_1266; ascorbate PTS system EIIC component: HMPREF0424_1264.
